One subsystem of B2M17 (sirno/niche_expansion_data), a genome-scale metabolic model of an organism or community that the file does not name: 4 reactions and 1 gene.
The model file names no subsystems; reactions are grouped by the subsystem or pathway that their identifiers have in BiGG, VMH, KEGG or MetaCyc, so a group may be only a fragment of its pathway.

1. 3-oxoadipate enol-lactone hydrolase, EC 3.1.1.24
   H2O + 5-Oxo-4,5-dihydrofuran-2-acetate -> H+ + 3-Oxoadipate  (cytosol)
   Genes: SEED_fig_6666666_304719_peg_510

2. 3-oxoadipate CoA-transferase, EC 2.8.3.6
   Succinyl-CoA + 3-Oxoadipate -> 3-Oxoadipyl-CoA + Succinate  (cytosol)

3. Protocatechuate 3 4 dioxygenase, EC 1.13.11.3
   O2 + 3,4-Dihydroxybenzoate -> 2 H+ + Cis,cis-Butadiene-1,2,4-tricarboxylate  (cytosol)

4. MUCCY kt, EC 5.5.1.2
   H+ + Cis,cis-Butadiene-1,2,4-tricarboxylate -> 4-Carboxymuconolactone  (cytosol)

Subsystem: Aromatic Compounds Degradation, B Ketoadipate pathway